One subsystem of BV (cumbof/muODE), a genome-scale metabolic model of an organism or community that the file does not name: 3 reactions and 1 gene.

1. ATP:D-fructose 6-phosphotransferase, EC 2.7.1.1, 2.7.1.2
   ATP + D-Fructose -> H+ + ADP + D-fructose-6-phosphate  (cytosol)
   Genes: CP000139_1_198

2. ATP:D-fructose 6-phosphotransferase, EC 2.7.1.1, 2.7.1.2
   ATP + D-Fructose -> H+ + ADP + 6-O-phosphonato-beta-D-fructofuranose  (cytosol)
   Genes: CP000139_1_198

3. ATP:D-fructose 6-phosphotransferase, EC 2.7.1.1, 2.7.1.2
   ATP + FRUCTOSE -> H+ + ADP + 6-O-phosphonato-beta-D-fructofuranose  (cytosol)
   Genes: CP000139_1_198

Subsystem: D-sorbitol degradation I